Pathway: Metabolic pathways - Enterobacter sp. DSM 30060 (part 2 of 10)
KEGG pathway ens01100
Organism: Enterobacter sp. DSM 30060 (Prokaryotes > Bacteria > Enterobacteria > Enterobacter)
Genes are placed on KEGG's reference pathway by orthology. The organism may not use every step.

[Pentose phosphate pathway (Pentose phosphate cycle) (module M00004, complete in this genome)]
10. alpha-D-Glucose 6-phosphate <=> beta-D-Glucose 6-phosphate (R02739, EC 5.1.3.15, 5.3.1.9). Catalysed by glucose-6-phosphate 1-epimerase: HWQ15_17040; glucose-6-phosphate isomerase: pgi.

[Citrate cycle (TCA cycle, Krebs cycle) (module M00009, complete in this genome)]
1. Acetyl-CoA + Oxaloacetate <=> Citrate. Citrate + CoA <=> Acetyl-CoA + H2O + Oxaloacetate (R00351, EC 2.3.3.1). Catalysed by citrate synthase: HWQ15_14845.
2. Citrate <=> Isocitrate. Citrate <=> cis-Aconitate + H2O (R01325, EC 4.2.1.3). Catalysed by aconitate hydratase 2 / 2-methylisocitrate dehydratase: acnB (HWQ15_12235); aconitate hydratase A / 2-methylisocitrate dehydratase: acnA (HWQ15_20855). Then: Isocitrate <=> cis-Aconitate + H2O (R01900, EC 4.2.1.3). Catalysed by aconitate hydratase 2 / 2-methylisocitrate dehydratase: acnB; aconitate hydratase A / 2-methylisocitrate dehydratase: acnA. Alternatively: Citrate <=> Isocitrate (R01324, EC 4.2.1.3). Catalysed by aconitate hydratase 2 / 2-methylisocitrate dehydratase: acnB; aconitate hydratase A / 2-methylisocitrate dehydratase: acnA.
3. Isocitrate <=> 2-Oxoglutarate. Isocitrate + NADP+ <=> Oxalosuccinate + NADPH + H+ (R01899, EC 1.1.1.42). Catalysed by isocitrate dehydrogenase: icd (HWQ15_16935). Then: Oxalosuccinate <=> 2-Oxoglutarate + CO2 (R00268, EC 1.1.1.42). Catalysed by isocitrate dehydrogenase: icd. Alternatively: Isocitrate + NADP+ <=> 2-Oxoglutarate + CO2 + NADPH + H+ (R00267, EC 1.1.1.42). Catalysed by isocitrate dehydrogenase: icd.
4. 2-Oxoglutarate + Enzyme N6-(lipoyl)lysine => [Dihydrolipoyllysine-residue succinyltransferase] S-succinyldihydrolipoyllysine. 2-Oxoglutarate + Thiamin diphosphate <=> 3-Carboxy-1-hydroxypropyl-ThPP + CO2 (R00621, EC 1.2.4.2). Catalysed by 2-oxoglutarate dehydrogenase E1 component: sucA (HWQ15_14870). Then: 3-Carboxy-1-hydroxypropyl-ThPP + Enzyme N6-(lipoyl)lysine <=> [Dihydrolipoyllysine-residue succinyltransferase] S-succinyldihydrolipoyllysine + Thiamin diphosphate (R03316, EC 1.2.4.2). Catalysed by 2-oxoglutarate dehydrogenase E1 component: sucA. Alternatively: 2-Oxoglutarate + Enzyme N6-(lipoyl)lysine <=> [Dihydrolipoyllysine-residue succinyltransferase] S-succinyldihydrolipoyllysine + CO2 (R01700, EC 1.2.4.2). Catalysed by 2-oxoglutarate dehydrogenase E1 component: sucA.
5. [Dihydrolipoyllysine-residue succinyltransferase] S-succinyldihydrolipoyllysine => Succinyl-CoA + Enzyme N6-(dihydrolipoyl)lysine. Succinyl-CoA + Enzyme N6-(dihydrolipoyl)lysine <=> CoA + [Dihydrolipoyllysine-residue succinyltransferase] S-succinyldihydrolipoyllysine (R02570, EC 2.3.1.61). Catalysed by 2-oxoglutarate dehydrogenase E2 component (dihydrolipoamide succinyltransferase): odhB (HWQ15_14875).
6. Enzyme N6-(dihydrolipoyl)lysine <=> Enzyme N6-(lipoyl)lysine. Enzyme N6-(dihydrolipoyl)lysine + NAD+ <=> Enzyme N6-(lipoyl)lysine + NADH + H+ (R07618, EC 1.8.1.4). Catalysed by dihydrolipoyl dehydrogenase: lpdA (HWQ15_12220).
7. Succinyl-CoA <=> Succinate. ATP + Succinate + CoA <=> ADP + Orthophosphate + Succinyl-CoA (R00405, EC 6.2.1.5). Catalysed by succinyl-CoA synthetase alpha subunit: sucD (HWQ15_14885); succinyl-CoA synthetase beta subunit: sucC (HWQ15_14880).
8. Succinate <=> Fumarate. Quinone + Succinate <=> Hydroquinone + Fumarate (R02164, EC 1.3.5.1). Catalysed by succinate dehydrogenase flavoprotein subunit: sdhA (HWQ15_14860); succinate dehydrogenase iron-sulfur subunit: HWQ15_14865; succinate dehydrogenase cytochrome b subunit: sdhC (HWQ15_14850); succinate dehydrogenase membrane anchor subunit: sdhD (HWQ15_14855); succinate dehydrogenase flavoprotein subunit: frdA (HWQ15_10480); succinate dehydrogenase iron-sulfur subunit: HWQ15_10475; succinate dehydrogenase subunit C: frdC (HWQ15_10470); succinate dehydrogenase subunit D: frdD (HWQ15_10465).
9. Fumarate <=> (S)-Malate. (S)-Malate <=> Fumarate + H2O (R01082, EC 4.2.1.2). Catalysed by fumarate hydratase D: fumD (HWQ15_17595); fumarate hydratase, class I: HWQ15_18405, HWQ15_22430.
10. (S)-Malate <=> Oxaloacetate. (S)-Malate + NAD+ <=> Oxaloacetate + NADH + H+ (R00342, EC 1.1.1.37). Catalysed by malate dehydrogenase: mdh (HWQ15_05575).

[Valine/isoleucine biosynthesis, pyruvate => valine / 2-oxobutanoate => isoleucine (module M00019, complete in this genome)]
1. Pyruvate <=> (S)-2-Acetolactate. (S)-2-Acetolactate + CO2 <=> 2 Pyruvate (R00226, EC 2.2.1.6). Catalysed by acetolactate synthase I/II/III large subunit: HWQ15_04015, HWQ15_07380, ilvB (HWQ15_08345), ilvI (HWQ15_12030), alsS (HWQ15_14160); acetolactate synthase I/III small subunit: ilvN (HWQ15_08350), ilvN (HWQ15_12035); acetolactate synthase II small subunit: ilvM (HWQ15_07375).
2. (S)-2-Acetolactate <=> 3-Hydroxy-3-methyl-2-oxobutanoic acid (R05071, EC 1.1.1.86). Catalysed by ketol-acid reductoisomerase: ilvC (HWQ15_07350).
3. 3-Hydroxy-3-methyl-2-oxobutanoic acid => (R)-2,3-Dihydroxy-3-methylbutanoate. (R)-2,3-Dihydroxy-3-methylbutanoate + NADP+ <=> 3-Hydroxy-3-methyl-2-oxobutanoic acid + NADPH + H+ (R04440, EC 1.1.1.86). Catalysed by ketol-acid reductoisomerase: ilvC.
Alternative to steps 2-3: (S)-2-Acetolactate => (R)-2,3-Dihydroxy-3-methylbutanoate. (R)-2,3-Dihydroxy-3-methylbutanoate + NADP+ <=> (S)-2-Acetolactate + NADPH + H+ (R04439, EC 1.1.1.86). Catalysed by ketol-acid reductoisomerase: ilvC.
4. (R)-2,3-Dihydroxy-3-methylbutanoate <=> 3-Methyl-2-oxobutanoic acid. (R)-2,3-Dihydroxy-3-methylbutanoate <=> 3-Methyl-2-oxobutanoic acid + H2O (R04441, EC 4.2.1.9). Catalysed by dihydroxy-acid dehydratase: ilvD (HWQ15_07365).
5. 3-Methyl-2-oxobutanoic acid <=> L-Valine. L-Valine + 2-Oxoglutarate <=> 3-Methyl-2-oxobutanoic acid + L-Glutamate (R01214, EC 2.6.1.42). Catalysed by branched-chain amino acid aminotransferase: ilvE (HWQ15_07370).
6. New starting compound: 2-Oxobutanoate <=> (S)-2-Aceto-2-hydroxybutanoate. Pyruvate + 2-Oxobutanoate <=> (S)-2-Aceto-2-hydroxybutanoate + CO2 (R08648, EC 2.2.1.6). Catalysed by acetolactate synthase I/II/III large subunit: HWQ15_04015, HWQ15_07380, ilvB, ilvI, alsS; acetolactate synthase I/III small subunit: ilvN; acetolactate synthase II small subunit: ilvM.
7. (S)-2-Aceto-2-hydroxybutanoate <=> (R)-3-Hydroxy-3-methyl-2-oxopentanoate (R05069, EC 1.1.1.86). Catalysed by ketol-acid reductoisomerase: ilvC.
8. (R)-3-Hydroxy-3-methyl-2-oxopentanoate => (R)-2,3-Dihydroxy-3-methylpentanoate. (R)-2,3-Dihydroxy-3-methylpentanoate + NADP+ <=> (R)-3-Hydroxy-3-methyl-2-oxopentanoate + NADPH + H+ (R05068, EC 1.1.1.86). Catalysed by ketol-acid reductoisomerase: ilvC.
9. (R)-2,3-Dihydroxy-3-methylpentanoate <=> (S)-3-Methyl-2-oxopentanoic acid. (R)-2,3-Dihydroxy-3-methylpentanoate <=> (S)-3-Methyl-2-oxopentanoic acid + H2O (R05070, EC 4.2.1.9). Catalysed by dihydroxy-acid dehydratase: ilvD.
10. (S)-3-Methyl-2-oxopentanoic acid <=> L-Isoleucine. L-Isoleucine + 2-Oxoglutarate <=> (S)-3-Methyl-2-oxopentanoic acid + L-Glutamate (R02199, EC 2.6.1.42). Catalysed by branched-chain amino acid aminotransferase: ilvE.

[Methionine salvage pathway (module M00034, complete in this genome)]
1. L-Methionine <=> S-Adenosyl-L-methionine. Orthophosphate + Diphosphate + S-Adenosyl-L-methionine <=> ATP + L-Methionine + H2O (R00177, EC 2.5.1.6). Catalysed by S-adenosylmethionine synthetase: metK (HWQ15_04110).
2. S-Adenosyl-L-methionine <=> S-Adenosylmethioninamine. S-Adenosyl-L-methionine + H+ <=> S-Adenosylmethioninamine + CO2 (R00178, EC 4.1.1.50). Catalysed by S-adenosylmethionine decarboxylase: speD (HWQ15_12245).
3. S-Adenosylmethioninamine <=> 5'-Methylthioadenosine. S-Adenosylmethioninamine + Putrescine <=> 5'-Methylthioadenosine + Spermidine (R01920, EC 2.5.1.16). Catalysed by spermidine synthase: speE (HWQ15_12250).
4. 5'-Methylthioadenosine <=> 5-Methylthio-D-ribose. 5'-Methylthioadenosine + H2O <=> Adenine + 5-Methylthio-D-ribose (R01401, EC 3.2.2.9). Catalysed by adenosylhomocysteine nucleosidase: mtnN (HWQ15_12440).
5. 5-Methylthio-D-ribose <=> S-Methyl-5-thio-D-ribose 1-phosphate. ATP + 5-Methylthio-D-ribose <=> ADP + S-Methyl-5-thio-D-ribose 1-phosphate (R04143, EC 2.7.1.100). Catalysed by 5-methylthioribose kinase: HWQ15_14370.
Alternative to steps 4-5: 5'-Methylthioadenosine <=> S-Methyl-5-thio-D-ribose 1-phosphate. 5'-Methylthioadenosine + Orthophosphate <=> Adenine + S-Methyl-5-thio-D-ribose 1-phosphate (R01402, EC 2.4.2.28). Catalysed by purine-nucleoside/S-methyl-5'-thioadenosine phosphorylase / adenosine deaminase: pgeF (HWQ15_02390).
6. S-Methyl-5-thio-D-ribose 1-phosphate <=> S-Methyl-5-thio-D-ribulose 1-phosphate (R04420, EC 5.3.1.23). Catalysed by methylthioribose-1-phosphate isomerase: mtnA (HWQ15_14375).
7. S-Methyl-5-thio-D-ribulose 1-phosphate <=> 2,3-Diketo-5-methylthiopentyl-1-phosphate. S-Methyl-5-thio-D-ribulose 1-phosphate <=> 2,3-Diketo-5-methylthiopentyl-1-phosphate + H2O (R07392, EC 4.2.1.109). Catalysed by methylthioribulose-1-phosphate dehydratase: HWQ15_14405.
8. 2,3-Diketo-5-methylthiopentyl-1-phosphate <=> 2-Hydroxy-3-keto-5-methylthiopentenyl-1-phosphate. Reaction R07393. No gene is listed for this step.
9. 2-Hydroxy-3-keto-5-methylthiopentenyl-1-phosphate <=> 1,2-Dihydroxy-5-(methylthio)pent-1-en-3-one. Reaction R07394. No gene is listed for this step.
Alternative to steps 8-9: 2,3-Diketo-5-methylthiopentyl-1-phosphate <=> 1,2-Dihydroxy-5-(methylthio)pent-1-en-3-one. 2,3-Diketo-5-methylthiopentyl-1-phosphate + H2O <=> 1,2-Dihydroxy-5-(methylthio)pent-1-en-3-one + Orthophosphate (R07395, EC 3.1.3.77). Catalysed by enolase-phosphatase E1: mtnC (HWQ15_14400).
10. 1,2-Dihydroxy-5-(methylthio)pent-1-en-3-one <=> 4-Methylthio-2-oxobutanoic acid. 1,2-Dihydroxy-5-(methylthio)pent-1-en-3-one + Oxygen <=> 4-Methylthio-2-oxobutanoic acid + Formate (R07364, EC 1.13.11.54). Catalysed by 1,2-dihydroxy-3-keto-5-methylthiopentene dioxygenase: HWQ15_14395.
11. 4-Methylthio-2-oxobutanoic acid <=> L-Methionine. 4-Methylthio-2-oxobutanoic acid + L-Glutamate <=> L-Methionine + 2-Oxoglutarate (R07396, EC 2.6.1.57). Catalysed by aromatic-amino-acid transaminase: tyrB (HWQ15_09895).

[Heme biosynthesis, plants and bacteria, glutamate => heme (module M00121, complete in this genome)]
1. L-Glutamate <=> L-Glutamyl-tRNA(Glu). tRNA(Glu) + L-Glutamate + ATP <=> L-Glutamyl-tRNA(Glu) + Diphosphate + AMP (R05578, EC 6.1.1.17). Catalysed by glutamyl-tRNA synthetase: gltX (HWQ15_01310).
2. L-Glutamyl-tRNA(Glu) <=> (S)-4-Amino-5-oxopentanoate. L-Glutamyl-tRNA(Glu) + NADPH + H+ <=> (S)-4-Amino-5-oxopentanoate + tRNA(Glu) + NADP+ (R04109, EC 1.2.1.70). Catalysed by glutamyl-tRNA reductase: hemA (HWQ15_21230).
3. (S)-4-Amino-5-oxopentanoate <=> 5-Aminolevulinate. 5-Aminolevulinate <=> (S)-4-Amino-5-oxopentanoate (R02272, EC 5.4.3.8). Catalysed by glutamate-1-semialdehyde 2,1-aminomutase: hemL (HWQ15_12415).
4. 5-Aminolevulinate <=> Porphobilinogen. 2 5-Aminolevulinate <=> Porphobilinogen + 2 H2O (R00036, EC 4.2.1.24). Catalysed by porphobilinogen synthase: hemB (HWQ15_13125).
5. Porphobilinogen <=> Hydroxymethylbilane. 4 Porphobilinogen + H2O <=> Hydroxymethylbilane + 4 Ammonia (R00084, EC 2.5.1.61). Catalysed by hydroxymethylbilane synthase: hemC (HWQ15_09240).
6. Hydroxymethylbilane <=> Uroporphyrinogen III. Hydroxymethylbilane <=> Uroporphyrinogen III + H2O (R03165, EC 4.2.1.75). Catalysed by uroporphyrinogen-III synthase: hemD (HWQ15_09235).
7. Uroporphyrinogen III <=> Coproporphyrinogen III. Uroporphyrinogen III <=> Coproporphyrinogen III + 4 CO2 (R03197, EC 4.1.1.37). Catalysed by uroporphyrinogen decarboxylase: hemE (HWQ15_09645).
8. Coproporphyrinogen III <=> Protoporphyrinogen IX. Coproporphyrinogen III + Oxygen <=> Protoporphyrinogen IX + 2 CO2 + 2 H2O (R03220, EC 1.3.3.3). Catalysed by coproporphyrinogen III oxidase: hemF (HWQ15_01445). Alternatively: Coproporphyrinogen III + 2 S-Adenosyl-L-methionine <=> Protoporphyrinogen IX + 2 CO2 + 2 L-Methionine + 2 5'-Deoxyadenosine (R06895, EC 1.3.98.3). Catalysed by oxygen-independent coproporphyrinogen III oxidase: hemN (HWQ15_07890).
9. Protoporphyrinogen IX <=> Protoporphyrin. Protoporphyrinogen IX + 3 Quinone <=> Protoporphyrin + 3 Hydroquinone (R09489, EC 1.3.5.3). Catalysed by menaquinone-dependent protoporphyrinogen oxidase: hemG (HWQ15_07100).
10. Protoporphyrin <=> Heme. Protoporphyrin + Fe2+ <=> Heme + 2 H+ (R00310, EC 4.98.1.1). Catalysed by protoporphyrin/coproporphyrin ferrochelatase: hemH (HWQ15_13735).

[Histidine biosynthesis, PRPP => histidine (module M00026, complete in this genome)]
1. 5-Phospho-alpha-D-ribose 1-diphosphate <=> 1-(5-Phospho-D-ribosyl)-ATP. 1-(5-Phospho-D-ribosyl)-ATP + Diphosphate <=> ATP + 5-Phospho-alpha-D-ribose 1-diphosphate (R01071, EC 2.4.2.17). Catalysed by ATP phosphoribosyltransferase: hisG (HWQ15_23005).
2. 1-(5-Phospho-D-ribosyl)-ATP <=> Phosphoribosyl-AMP. 1-(5-Phospho-D-ribosyl)-ATP + H2O <=> Phosphoribosyl-AMP + Diphosphate (R04035, EC 3.6.1.31). Catalysed by phosphoribosyl-AMP cyclohydrolase / phosphoribosyl-ATP pyrophosphohydrolase: HWQ15_23040.
3. Phosphoribosyl-AMP <=> 5-(5-Phospho-D-ribosylaminoformimino)-1-(5-phosphoribosyl)-imidazole-4-carboxamide. Phosphoribosyl-AMP + H2O <=> 5-(5-Phospho-D-ribosylaminoformimino)-1-(5-phosphoribosyl)-imidazole-4-carboxamide (R04037, EC 3.5.4.19). Catalysed by phosphoribosyl-AMP cyclohydrolase / phosphoribosyl-ATP pyrophosphohydrolase: HWQ15_23040.
4. 5-(5-Phospho-D-ribosylaminoformimino)-1-(5-phosphoribosyl)-imidazole-4-carboxamide <=> N-(5'-Phospho-D-1'-ribulosylformimino)-5-amino-1-(5''-phospho-D-ribosyl)-4-imidazolecarboxamide (R04640, EC 5.3.1.16). Catalysed by phosphoribosylformimino-5-aminoimidazole carboxamide ribotide isomerase: hisA (HWQ15_23030).
5. N-(5'-Phospho-D-1'-ribulosylformimino)-5-amino-1-(5''-phospho-D-ribosyl)-4-imidazolecarboxamide <=> D-erythro-1-(Imidazol-4-yl)glycerol 3-phosphate. N-(5'-Phospho-D-1'-ribulosylformimino)-5-amino-1-(5''-phospho-D-ribosyl)-4-imidazolecarboxamide + L-Glutamine <=> D-erythro-1-(Imidazol-4-yl)glycerol 3-phosphate + 1-(5'-Phosphoribosyl)-5-amino-4-imidazolecarboxamide + L-Glutamate (R04558, EC 4.3.2.10). Catalysed by imidazole glycerol-phosphate synthase subunit HisF: hisF (HWQ15_23035); imidazole glycerol-phosphate synthase subunit HisH: hisH (HWQ15_23025).
6. D-erythro-1-(Imidazol-4-yl)glycerol 3-phosphate <=> 3-(Imidazol-4-yl)-2-oxopropyl phosphate. D-erythro-1-(Imidazol-4-yl)glycerol 3-phosphate <=> 3-(Imidazol-4-yl)-2-oxopropyl phosphate + H2O (R03457, EC 4.2.1.19). Catalysed by imidazoleglycerol-phosphate dehydratase / histidinol-phosphatase: hisB (HWQ15_23020).
7. 3-(Imidazol-4-yl)-2-oxopropyl phosphate <=> L-Histidinol phosphate. L-Histidinol phosphate + 2-Oxoglutarate <=> 3-(Imidazol-4-yl)-2-oxopropyl phosphate + L-Glutamate (R03243, EC 2.6.1.9). Catalysed by histidinol-phosphate aminotransferase: hisC (HWQ15_23015).
8. L-Histidinol phosphate <=> L-Histidinol. L-Histidinol phosphate + H2O <=> L-Histidinol + Orthophosphate (R03013, EC 3.1.3.15). Catalysed by imidazoleglycerol-phosphate dehydratase / histidinol-phosphatase: hisB.
9. L-Histidinol <=> L-Histidinal. L-Histidinol + NAD+ <=> L-Histidinal + NADH + H+ (R03012, EC 1.1.1.23). Catalysed by histidinol dehydrogenase: hisD (HWQ15_23010).
10. L-Histidinal <=> L-Histidine. L-Histidinal + H2O + NAD+ <=> L-Histidine + NADH + H+ (R01163, EC 1.1.1.23). Catalysed by histidinol dehydrogenase: hisD.

[KDO2-lipid A biosynthesis, Raetz pathway, LpxL-LpxM type (module M00060, complete in this genome)]
1. UDP-N-acetyl-alpha-D-glucosamine <=> UDP-3-O-(3-hydroxytetradecanoyl)-N-acetylglucosamine. (3R)-3-Hydroxytetradecanoyl-[acyl-carrier protein] + UDP-N-acetyl-alpha-D-glucosamine <=> Acyl-carrier protein + UDP-3-O-(3-hydroxytetradecanoyl)-N-acetylglucosamine (R04567, EC 2.3.1.129). Catalysed by UDP-N-acetylglucosamine acyltransferase: lpxA (HWQ15_12540).
2. UDP-3-O-(3-hydroxytetradecanoyl)-N-acetylglucosamine <=> UDP-3-O-(3-hydroxytetradecanoyl)-D-glucosamine. UDP-3-O-(3-hydroxytetradecanoyl)-N-acetylglucosamine + H2O <=> UDP-3-O-(3-hydroxytetradecanoyl)-D-glucosamine + Acetate (R04587, EC 3.5.1.108). Catalysed by UDP-3-O-[3-hydroxymyristoyl] N-acetylglucosamine deacetylase: lpxC (HWQ15_12120).
3. UDP-3-O-(3-hydroxytetradecanoyl)-D-glucosamine <=> UDP-2,3-bis(3-hydroxytetradecanoyl)glucosamine. UDP-3-O-(3-hydroxytetradecanoyl)-D-glucosamine + (3R)-3-Hydroxytetradecanoyl-[acyl-carrier protein] <=> UDP-2,3-bis(3-hydroxytetradecanoyl)glucosamine + Acyl-carrier protein (R04550, EC 2.3.1.191). Catalysed by UDP-3-O-[3-hydroxymyristoyl] glucosamine N-acyltransferase: lpxD (HWQ15_12530).
4. UDP-2,3-bis(3-hydroxytetradecanoyl)glucosamine <=> Lipid X. UDP-2,3-bis(3-hydroxytetradecanoyl)glucosamine + H2O <=> UMP + Lipid X (R04549, EC 3.6.1.54). Catalysed by UDP-2,3-diacylglucosamine hydrolase: lpxH (HWQ15_13850).
5. UDP-2,3-bis(3-hydroxytetradecanoyl)glucosamine + Lipid X <=> Lipid A disaccharide. UDP-2,3-bis(3-hydroxytetradecanoyl)glucosamine + Lipid X <=> UDP + Lipid A disaccharide (R04606, EC 2.4.1.182). Catalysed by lipid-A-disaccharide synthase: lpxB (HWQ15_12545).
6. Lipid A disaccharide <=> 2,3,2'3'-Tetrakis(3-hydroxytetradecanoyl)-D-glucosaminyl-1,6-beta-D-glucosamine 1,4'-bisphosphate. ATP + Lipid A disaccharide <=> ADP + 2,3,2'3'-Tetrakis(3-hydroxytetradecanoyl)-D-glucosaminyl-1,6-beta-D-glucosamine 1,4'-bisphosphate (R04657, EC 2.7.1.130). Catalysed by tetraacyldisaccharide 4'-kinase: lpxK (HWQ15_15960).
7. 2,3,2'3'-Tetrakis(3-hydroxytetradecanoyl)-D-glucosaminyl-1,6-beta-D-glucosamine 1,4'-bisphosphate <=> 3-Deoxy-D-manno-octulosonyl-lipid IV(A). 2,3,2'3'-Tetrakis(3-hydroxytetradecanoyl)-D-glucosaminyl-1,6-beta-D-glucosamine 1,4'-bisphosphate + CMP-3-deoxy-D-manno-octulosonate <=> 3-Deoxy-D-manno-octulosonyl-lipid IV(A) + CMP (R04658, EC 2.4.99.12). Catalysed by 3-deoxy-D-manno-octulosonic-acid transferase: waaA (HWQ15_08995).
8. 3-Deoxy-D-manno-octulosonyl-lipid IV(A) <=> KDO2-lipid IVA. 3-Deoxy-D-manno-octulosonyl-lipid IV(A) + CMP-3-deoxy-D-manno-octulosonate <=> KDO2-lipid IVA + CMP (R05074, EC 2.4.99.13). Catalysed by 3-deoxy-D-manno-octulosonic-acid transferase: waaA.
9. KDO2-lipid IVA <=> Lauroyl-KDO2-lipid IV(A). Dodecanoyl-[acyl-carrier protein] + KDO2-lipid IVA <=> Lauroyl-KDO2-lipid IV(A) + Acyl-carrier protein (R05146, EC 2.3.1.241). Catalysed by Kdo2-lipid IVA lauroyltransferase/acyltransferase: HWQ15_16525, HWQ15_19975.
10. Lauroyl-KDO2-lipid IV(A) <=> KDO2-lipid A. Tetradecanoyl-[acp] + Lauroyl-KDO2-lipid IV(A) <=> KDO2-lipid A + Acyl-carrier protein (R05075, EC 2.3.1.243). Catalysed by lauroyl-Kdo2-lipid IVA myristoyltransferase: lpxM (HWQ15_21825).

[Glycolysis (Embden-Meyerhof pathway), glucose => pyruvate (module M00001, complete in this genome)]
1. alpha-D-Glucose <=> alpha-D-Glucose 6-phosphate. ATP + alpha-D-Glucose <=> ADP + alpha-D-Glucose 6-phosphate (R01786, EC 2.7.1.2). Catalysed by glucokinase: glk (HWQ15_01250).
2. alpha-D-Glucose 6-phosphate <=> D-Fructose 6-phosphate. Reaction R13199 (pgi), as in step 9 of module M00004.
3. D-Fructose 6-phosphate <=> D-Fructose 1,6-bisphosphate. ATP + D-Fructose 6-phosphate <=> ADP + D-Fructose 1,6-bisphosphate (R00756, EC 2.7.1.11). Catalysed by 6-phosphofructokinase 1: pfkA (HWQ15_07635); 6-phosphofructokinase 2: pfkB (HWQ15_17275).
4. D-Fructose 1,6-bisphosphate <=> Glycerone phosphate + D-Glyceraldehyde 3-phosphate (R01068, EC 4.1.2.13). Catalysed by fructose-bisphosphate aldolase, class II: fbaA (HWQ15_03990), HWQ15_10025; fructose-bisphosphate aldolase, class I: fbaB (HWQ15_00210).
5. Glycerone phosphate <=> D-Glyceraldehyde 3-phosphate. D-Glyceraldehyde 3-phosphate <=> Glycerone phosphate (R01015, EC 5.3.1.1). Catalysed by triosephosphate isomerase (TIM): tpiA (HWQ15_07615).
6. D-Glyceraldehyde 3-phosphate <=> 3-Phospho-D-glyceroyl phosphate. D-Glyceraldehyde 3-phosphate + Orthophosphate + NAD+ <=> 3-Phospho-D-glyceroyl phosphate + NADH + H+ (R01061, EC 1.2.1.12). Catalysed by glyceraldehyde 3-phosphate dehydrogenase (phosphorylating): gapA (HWQ15_17045), gap (HWQ15_21445).
7. 3-Phospho-D-glyceroyl phosphate <=> 3-Phospho-D-glycerate. ATP + 3-Phospho-D-glycerate <=> ADP + 3-Phospho-D-glyceroyl phosphate (R01512, EC 2.7.2.3). Catalysed by phosphoglycerate kinase: pgk (HWQ15_03995).
8. 3-Phospho-D-glycerate <=> 2-Phospho-D-glycerate. 2-Phospho-D-glycerate <=> 3-Phospho-D-glycerate (R01518, EC 5.4.2.11, 5.4.2.12). Catalysed by 2,3-bisphosphoglycerate-dependent phosphoglycerate mutase: gpmA (HWQ15_15010); 2,3-bisphosphoglycerate-independent phosphoglycerate mutase: gpmM (HWQ15_09090); 2,3-bisphosphoglycerate-dependent phosphoglycerate mutase: gpmB (HWQ15_11710).
9. 2-Phospho-D-glycerate <=> Phosphoenolpyruvate. 2-Phospho-D-glycerate <=> Phosphoenolpyruvate + H2O (R00658, EC 4.2.1.11). Catalysed by enolase 1/2/3: eno (HWQ15_03310).
10. Phosphoenolpyruvate <=> Pyruvate. ATP + Pyruvate <=> ADP + Phosphoenolpyruvate (R00200, EC 2.7.1.40). Catalysed by pyruvate kinase: pykF (HWQ15_17565), pyk (HWQ15_21820).

[Lysine biosynthesis, succinyl-DAP pathway, aspartate => lysine (module M00016, complete in this genome)]
1. L-Aspartate <=> 4-Phospho-L-aspartate. ATP + L-Aspartate <=> ADP + 4-Phospho-L-aspartate (R00480, EC 2.7.2.4). Catalysed by aspartate kinase: lysC (HWQ15_09755); bifunctional aspartokinase / homoserine dehydrogenase 1: thrA (HWQ15_11745); bifunctional aspartokinase / homoserine dehydrogenase 2: HWQ15_07525.
2. 4-Phospho-L-aspartate <=> L-Aspartate 4-semialdehyde. L-Aspartate 4-semialdehyde + Orthophosphate + NADP+ <=> 4-Phospho-L-aspartate + NADPH + H+ (R02291, EC 1.2.1.11). Catalysed by aspartate-semialdehyde dehydrogenase: asd (HWQ15_06420).
3. L-Aspartate 4-semialdehyde <=> (2S,4S)-4-Hydroxy-2,3,4,5-tetrahydrodipicolinate. L-Aspartate 4-semialdehyde + Pyruvate <=> (2S,4S)-4-Hydroxy-2,3,4,5-tetrahydrodipicolinate + H2O (R10147, EC 4.3.3.7). Catalysed by 4-hydroxy-tetrahydrodipicolinate synthase: dapA (HWQ15_01535).
4. (2S,4S)-4-Hydroxy-2,3,4,5-tetrahydrodipicolinate <=> 2,3,4,5-Tetrahydrodipicolinate. 2,3,4,5-Tetrahydrodipicolinate + NAD+ + H2O <=> (2S,4S)-4-Hydroxy-2,3,4,5-tetrahydrodipicolinate + NADH + H+ (R04198, EC 1.17.1.8). Catalysed by 4-hydroxy-tetrahydrodipicolinate reductase: dapB (HWQ15_11850). Alternatively: 2,3,4,5-Tetrahydrodipicolinate + NADP+ + H2O <=> (2S,4S)-4-Hydroxy-2,3,4,5-tetrahydrodipicolinate + NADPH + H+ (R04199, EC 1.17.1.8). Catalysed by 4-hydroxy-tetrahydrodipicolinate reductase: dapB.
5. 2,3,4,5-Tetrahydrodipicolinate <=> N-Succinyl-2-L-amino-6-oxoheptanedioate. Succinyl-CoA + 2,3,4,5-Tetrahydrodipicolinate + H2O <=> CoA + N-Succinyl-2-L-amino-6-oxoheptanedioate (R04365, EC 2.3.1.117). Catalysed by 2,3,4,5-tetrahydropyridine-2,6-dicarboxylate N-succinyltransferase: dapD (HWQ15_12465).
6. N-Succinyl-2-L-amino-6-oxoheptanedioate <=> N-Succinyl-LL-2,6-diaminoheptanedioate. N-Succinyl-LL-2,6-diaminoheptanedioate + 2-Oxoglutarate <=> N-Succinyl-2-L-amino-6-oxoheptanedioate + L-Glutamate (R04475, EC 2.6.1.17). Catalysed by acetylornithine/N-succinyldiaminopimelate aminotransferase: HWQ15_06160.
7. N-Succinyl-LL-2,6-diaminoheptanedioate <=> LL-2,6-Diaminoheptanedioate. N-Succinyl-LL-2,6-diaminoheptanedioate + H2O <=> Succinate + LL-2,6-Diaminoheptanedioate (R02734, EC 3.5.1.18). Catalysed by succinyl-diaminopimelate desuccinylase: dapE (HWQ15_01500).
8. LL-2,6-Diaminoheptanedioate <=> meso-2,6-Diaminoheptanedioate (R02735, EC 5.1.1.7). Catalysed by diaminopimelate epimerase: dapF (HWQ15_09260).
9. meso-2,6-Diaminoheptanedioate <=> L-Lysine. meso-2,6-Diaminoheptanedioate <=> L-Lysine + CO2 (R00451, EC 4.1.1.20). Catalysed by diaminopimelate decarboxylase: lysA (HWQ15_03585).

[Methionine biosynthesis, aspartate => homoserine => methionine (module M00017, complete in this genome)]
1. L-Aspartate <=> 4-Phospho-L-aspartate. Reaction R00480 (lysC, thrA, HWQ15_07525), as in step 1 of module M00016.
2. 4-Phospho-L-aspartate <=> L-Aspartate 4-semialdehyde. Reaction R02291 (asd), as in step 2 of module M00016.
3. L-Aspartate 4-semialdehyde <=> L-Homoserine. L-Homoserine + NAD+ <=> L-Aspartate 4-semialdehyde + NADH + H+ (R01773, EC 1.1.1.3). Catalysed by bifunctional aspartokinase / homoserine dehydrogenase 1: thrA; bifunctional aspartokinase / homoserine dehydrogenase 2: HWQ15_07525. Alternatively: L-Homoserine + NADP+ <=> L-Aspartate 4-semialdehyde + NADPH + H+ (R01775, EC 1.1.1.3). Catalysed by bifunctional aspartokinase / homoserine dehydrogenase 1: thrA; bifunctional aspartokinase / homoserine dehydrogenase 2: HWQ15_07525.
4. L-Homoserine <=> O-Succinyl-L-homoserine. Succinyl-CoA + L-Homoserine <=> CoA + O-Succinyl-L-homoserine (R01777, EC 2.3.1.46). Catalysed by homoserine O-succinyltransferase/O-acetyltransferase: metA (HWQ15_09695).
5. O-Succinyl-L-homoserine <=> L-Cystathionine. O-Succinyl-L-homoserine + L-Cysteine <=> L-Cystathionine + Succinate (R03260, EC 2.5.1.48). Catalysed by cystathionine gamma-synthase: metB (HWQ15_07530).
6. From the product of step 3: L-Homoserine <=> O-Phospho-L-homoserine. ATP + L-Homoserine <=> ADP + O-Phospho-L-homoserine (R01771, EC 2.7.1.39). Catalysed by homoserine kinase: thrB (HWQ15_11750).
7. O-Phospho-L-homoserine <=> L-Cystathionine. Reaction R13363. No gene is listed for this step.
8. L-Cystathionine <=> L-Homocysteine. L-Cystathionine + H2O <=> L-Homocysteine + Ammonia + Pyruvate (R01286, EC 4.4.1.13). Catalysed by cysteine-S-conjugate beta-lyase: metC (HWQ15_04400); cysteine-S-conjugate beta-lyase: HWQ15_05095, HWQ15_17985.
9. L-Homocysteine <=> L-Methionine. 5-Methyltetrahydrofolate + L-Homocysteine <=> Tetrahydrofolate + L-Methionine (R00946, EC 2.1.1.13). Catalysed by 5-methyltetrahydrofolate--homocysteine methyltransferase: metH (HWQ15_09720). Alternatively: 5-Methyltetrahydropteroyltri-L-glutamate + L-Homocysteine <=> Tetrahydropteroyltri-L-glutamate + L-Methionine (R04405, EC 2.1.1.14). Catalysed by 5-methyltetrahydropteroyltriglutamate--homocysteine methyltransferase: metE (HWQ15_09340), HWQ15_19075.

[Pimeloyl-ACP biosynthesis, BioC-BioH pathway, malonyl-ACP => pimeloyl-ACP (module M00572, complete in this genome)]
1. Malonyl-[acyl-carrier protein] <=> Malonyl-[acp] methyl ester. S-Adenosyl-L-methionine + Malonyl-[acyl-carrier protein] <=> S-Adenosyl-L-homocysteine + Malonyl-[acp] methyl ester (R09543, EC 2.1.1.197). Catalysed by malonyl-CoA O-methyltransferase: bioC (HWQ15_15125).
2. Malonyl-[acp] methyl ester <=> 3-Ketoglutaryl-[acp] methyl ester. Malonyl-[acp] methyl ester + Malonyl-[acyl-carrier protein] <=> 3-Ketoglutaryl-[acp] methyl ester + CO2 + Acyl-carrier protein (R10115, EC 2.3.1.179, 2.3.1.41). Catalysed by 3-oxoacyl-[acyl-carrier-protein] synthase I: fabB, HWQ15_06690; 3-oxoacyl-[acyl-carrier-protein] synthase II: HWQ15_06705, fabF.
3. 3-Ketoglutaryl-[acp] methyl ester <=> 3-Hydroxyglutaryl-[acp] methyl ester. 3-Ketoglutaryl-[acp] methyl ester + NADPH + H+ <=> 3-Hydroxyglutaryl-[acp] methyl ester + NADP+ (R10116, EC 1.1.1.100). Catalysed by 3-oxoacyl-[acyl-carrier protein] reductase: fabG, HWQ15_14340.
4. 3-Hydroxyglutaryl-[acp] methyl ester <=> Enoylglutaryl-[acp] methyl ester. 3-Hydroxyglutaryl-[acp] methyl ester <=> Enoylglutaryl-[acp] methyl ester + H2O (R10117, EC 4.2.1.59). Catalysed by 3-hydroxyacyl-[acyl-carrier-protein] dehydratase: fabZ.
5. Enoylglutaryl-[acp] methyl ester <=> Glutaryl-[acp] methyl ester. Enoylglutaryl-[acp] methyl ester + NADPH + H+ <=> Glutaryl-[acp] methyl ester + NADP+ (R10118, EC 1.3.1.10). Catalysed by enoyl-[acyl-carrier protein] reductase I: fabI.
6. Glutaryl-[acp] methyl ester <=> 3-Ketopimeloyl-[acp] methyl ester. Glutaryl-[acp] methyl ester + Malonyl-[acyl-carrier protein] <=> 3-Ketopimeloyl-[acp] methyl ester + CO2 + Acyl-carrier protein (R10119, EC 2.3.1.179, 2.3.1.41). Catalysed by 3-oxoacyl-[acyl-carrier-protein] synthase I: fabB, HWQ15_06690; 3-oxoacyl-[acyl-carrier-protein] synthase II: HWQ15_06705, fabF.
